Beta-alanine metabolism in Helicobacter pylori Hp H 18
Subsystem of AGORA2 Helicobacter pylori Hp H 18, a genome-scale metabolic model of Helicobacter pylori Hp H 18, version 2.01. It holds 3 reactions and 9 genes.
Reactions are grouped by the subsystem they have in other AGORA2 strains.

1. Aminobutyraldehyde Dehydrogenase, EC 1.2.1.-, 1.2.1.19, 1.2.1.3
   4-Aminobutanal + H2O + NAD+ => 4-Aminobutanoate + 2 H+ + NADH  (cytoplasm)
   Genes: AYS30_RS06520 or AYS30_RS06815 or WP_001892470.1 or WP_000860902.1

2. Aspartate 1-Decarboxylase, EC 4.1.1.11, 4.1.1.15
   L-aspartate + H+ => beta-alanine + CO2  (cytoplasm)
   Genes: WP_000142253.1 or AYS30_RS00715 or WP_001158582.1 or AYS30_RS03880

3. beta-Alanyl-N(pai)-methyl-L-histidine hydrolase
   Anserine + H2O <=> 3-Methylhistidine + beta-alanine  (cytoplasm)
   Genes: AYS30_RS02550

Genes: AYS30_RS06520, AYS30_RS06815, WP_001892470.1, WP_000860902.1, WP_000142253.1, AYS30_RS00715, WP_001158582.1, AYS30_RS03880, AYS30_RS02550